Flavonoid, isoflavonoid, and polyphenol metabolism in Escherichia coli KTE36
Subsystem of AGORA2 Escherichia coli KTE36, a genome-scale metabolic model of Escherichia coli KTE36, version 2.01. It holds 23 reactions and 22 genes.

- S-Adenosyl-L-methionine + zymosterol <=> S-Adenosyl-L-homocysteine + Fecosterol + H+ in the cytosol. S-Adenosyl-L-methionine:zymosterol C-methyltransferase, encoded by WG3_RS02460 or WP_000816232.1.
- S-Adenosyl-L-methionine + Cycloartenol <=> 24-Methylenecycloartanol + S-Adenosyl-L-homocysteine + H+ in the cytosol. S-Adenosyl-L-methionine: Cycloartenol Methyltransferase, encoded by WP_000816232.1 or WG3_RS02460.
- Protein N6,N6-dimethyl-L-lysine + S-Adenosyl-L-methionine <=> Protein N6,N6,N6-trimethyl-L-lysine + S-Adenosyl-L-homocysteine in the cytosol. S-Adenosyl-L-methionine:cytochrome-c-L-lysine N6-methyltransferase, encoded by WG3_RS12615.
- S-Adenosyl-L-methionine + Calmodulin L-lysine <=> S-Adenosyl-L-homocysteine + Calmodulin N6-methyl-L-lysine + H+ in the cytosol. S-Adenosyl-L-methionine:calmodulin-L-lysine N6-methyltransferase, encoded by WG3_RS12615.
- 16-Methoxy-2,3-dihydro-3-hydroxytabersonine + S-Adenosyl-L-methionine <=> S-Adenosyl-L-homocysteine + Deacetoxyvindoline + H+ in the cytosol. S-adenosyl-L-methionine:16-methoxy-2,3-dihydro-3-hydroxytabersonine N-methyltransferase, encoded by WG3_RS22750 or WP_000805461.1.
- S-Adenosyl-L-methionine + Apigenin <=> Acacetin + S-Adenosyl-L-homocysteine + H+ in the cytosol. S-Adenosyl-L-methionine:5,7,4-trihydroxyflavone 4-O-methyltransferase, encoded by WG3_RS07900 or WP_000098896.1.
- Caffeoyl-CoA + Pelargonidin 3,5-di-beta-D-glucoside <=> CoA + H+ + Pelargonidin 3-glucoside 5-caffeoylglucoside in the cytosol. hydroxycinnamoyl-CoA:anthocyanidin 3,5-diglucoside 5-O-glucoside-6-O-hydroxycinnamoyltransferase, encoded by WG3_RS19955.
- Caffeoyl-CoA + Delphinidin 3,5-diglucoside <=> CoA + Delphinidin 3-glucoside 5-caffoyl-glucoside + H+ in the cytosol. hydroxycinnamoyl-CoA:anthocyanidin 3,5-diglucoside 5-O-glucoside-6-O-hydroxycinnamoyltransferase, encoded by WG3_RS19955.
- 4-coumaroyl-CoA(4-) + Pelargonidin 3,5-di-beta-D-glucoside <=> Pelargonidin 3-O-beta-D-glucoside 5-O-(6-coumaroyl-beta-D-glucoside) + CoA in the cytosol. hydroxycinnamoyl-CoA:anthocyanidin 3,5-diglucoside 5-O-glucoside-6-O-hydroxycinnamoyltransferase, encoded by WG3_RS19955.
- 4-coumaroyl-CoA(4-) + Delphinidin 3,5-diglucoside <=> Delphinidin 3-O-beta-D-glucoside 5-O-(6-coumaroyl-beta-D-glucoside) + CoA in the cytosol. hydroxycinnamoyl-CoA:anthocyanidin 3,5-diglucoside 5-O-glucoside-6-O-hydroxycinnamoyltransferase, encoded by WG3_RS19955.
- Caffeoyl-CoA + Cyanin <=> Cyanidin 3-glucoside 5-caffeoylglucoside + CoA + H+ in the cytosol. hydroxycinnamoyl-CoA:anthocyanidin 3,5-diglucoside 5-O-glucoside-6-O-hydroxycinnamoyltransferase, encoded by WG3_RS19955.
- 4-coumaroyl-CoA(4-) + Cyanin <=> Cyanidin 3-O-beta-D-glucoside 5-O-(6-coumaroyl-beta-D-glucoside) + CoA in the cytosol. hydroxycinnamoyl-CoA:anthocyanidin 3,5-diglucoside 5-O-glucoside-6-O-hydroxycinnamoyltransferase, encoded by WG3_RS19955.
- Kievitone hydrate <=> H2O + Kievitone in the cytosol. Kievitone-hydrate hydro-lyase, encoded by WG3_RS10180.
- 4-Methylumbelliferyl acetate + H2O <=> Acetate + H+ + Hymecromone in the cytosol. 4-Methylumbelliferyl-acetate acylhydrolase, encoded by WG3_RS15480 or WP_000801814.1.
- anthranilate + Malonyl-CoA <=> CoA + N-Malonylanthranilate in the cytosol. Malonyl-CoA:anthranilate N-malonyltransferase, encoded by WG3_RS22600 or WP_001186656.1.
- NAD+ + (R)-Mandelate <=> Benzoylformate + H+ + NADH in the cytosol. (R)-mandelate:NAD+ 2-oxidoreductase, encoded by WP_001289165.1 or WP_000799953.1 or WG3_RS21690.
- O2 + Quercetin <=> 2-Protocatechoylphloroglucinolcarboxylate + carbon monoxide in the cytosol. quercetin:oxygen 2,3-oxidoreductase (decyclizing), encoded by WP_000639807.1.
- H2O + NAD+ + (R)-(+)-Citronellal <=> Citronellate + 2 H+ + NADH in the cytosol. (R)-(+)-Citronellal:NAD+ Oxidoreductase, encoded by WP_001289165.1 or WP_000799953.1 or WG3_RS21690.
- H2O + NAD+ + (S)-3,7-Dimethyloct-6-enal <=> Citronellate + 2 H+ + NADH in the cytosol. (S)-(-)-Citronellal:NAD+ Oxidoreductase, encoded by WG3_RS21690 or WP_000799953.1 or WP_001289165.1.
- NADP+ + Thiomorpholine 3-carboxylate <=> 3,4-Dehydrothiomorpholine-3-carboxylate + H+ + NADPH in the cytosol. thiomorpholine-3-carboxylate:NADP+ 5,6-oxidoreductase, encoded by WG3_RS11710 or WP_001028095.1.
- NAD+ + Thiomorpholine 3-carboxylate <=> 3,4-Dehydrothiomorpholine-3-carboxylate + H+ + NADH in the cytosol. thiomorpholine-3-carboxylate:NAD+ 5,6-oxidoreductase, encoded by WP_001028095.1 or WG3_RS11710.
- Violaxanthin <=> Neoxanthin in the cytosol. violaxanthin-neoxanthin isomerase (epoxide-opening), encoded by WG3_RS14180 or WG3_RS23470 or WP_000942355.1.
- 9-cis-Neoxanthin <=> 9-cis-Violaxanthin in the cytosol. violaxanthin-neoxanthin isomerase (epoxide-opening), encoded by WG3_RS14180 or WG3_RS23470 or WP_000942355.1.